One subsystem of Haemophilus influenzae Rd KW20 (ModelSEED/ProjectNotebooks), a genome-scale metabolic model of Haemophilus influenzae Rd KW20: 10 reactions and 9 genes.
The model file names no subsystems; reactions are grouped by the subsystem or pathway that their identifiers have in BiGG, VMH, KEGG or MetaCyc, so a group may be only a fragment of its pathway.

- PRPP + ATP => Phosphoribosyl-ATP + PPi in the cytosol. 1-(5-Phospho-D-ribosyl)-ATP:pyrophosphate phosphoribosyl-transferase (EC 2.4.2.17), encoded by peg_442.
- Phosphoribosyl-ATP + H2O => Phosphoribosyl-AMP + PPi in the cytosol. Phosphoribosyl-ATP pyrophosphohydrolase (EC 3.6.1.31), encoded by peg_449.
- H2O + Phosphoribosyl-AMP <=> phosphoribosylformiminoaicar-phosphate in the cytosol. 1-(5-phospho-D-ribosyl)-AMP 1,6-hydrolase (EC 3.5.4.19), encoded by peg_449.
- phosphoribosylformiminoaicar-phosphate <=> phosphoribulosylformimino-AICAR-phosphate in the cytosol. N-(5'-Phospho-D-ribosylformimino)-5-amino-1- (EC 5.3.1.16), encoded by peg_447.
- phosphoribulosylformimino-AICAR-phosphate + L-Glutamine => D-erythro-imidazol-glycerol-phosphate + AICAR + H+ + L-Glutamate in the cytosol. Imidazole-glycerol-3-phosphate synthase (EC 2.4.2.-, 4.1.3.-, 4.3.2.10), encoded by peg_448 and peg_446.
- L-histidinol-phosphate + 2-Oxoglutarate <=> L-Glutamate + imidazole acetol-phosphate in the cytosol. 5-Amino-2-oxopentanoate:2-oxoglutarate aminotransferase (EC 2.6.1.9), encoded by peg_444 or peg_1119.
- D-erythro-imidazol-glycerol-phosphate => H2O + imidazole acetol-phosphate in the cytosol. D-erythro-1-(Imidazol-4-yl)glycerol 3-phosphate hydro-lyase (EC 4.2.1.19), encoded by peg_445.
- L-histidinol-phosphate + H2O => L-Histidinol + Phosphate + H+ in the cytosol. L-Histidinol-phosphate phosphohydrolase (EC 3.1.3.15), encoded by peg_445.
- NAD + L-Histidinol <=> NADH + H+ + L-Histidinal in the cytosol. L-Histidinol:NAD+ oxidoreductase (EC 1.1.1.23), encoded by peg_443.
- NAD + H2O + L-Histidinal <=> NADH + 2 H+ + L-Histidine in the cytosol. L-Histidinal:NAD+ oxidoreductase (EC 1.1.1.23), encoded by peg_443.

Genes: peg_447, peg_442, peg_444, peg_1119, peg_445, peg_443, peg_449, peg_448, peg_446

Subsystem: Histidine metabolism